One subsystem of AGORA2 Enterococcus faecium E2883, a genome-scale metabolic model of Enterococcus faecium E2883, version 2.01: 26 reactions and 24 genes.

1. Deoxyribokinase, EC 2.7.1.15
   ATP + 2-deoxy-D-ribose → 2-deoxy-D-ribose 5-phosphate(2-) + ADP + H+  (cytosol)
   Genes: OKK_RS06315

2. 2-Deoxy-D-ribose-5-phosphate acetaldehyde-lyase, EC 4.1.2.4
   2-deoxy-D-ribose 5-phosphate(2-) ⇌ Acetaldehyde + Glyceraldehyde 3-phosphate  (cytosol)
   Genes: OKK_RS17355

3. 2-dehydro-3-deoxy-D-gluconate-6-phosphate, EC 4.1.2.14
   2-Dehydro-3-deoxy-D-gluconate 6-phosphate ⇌ Glyceraldehyde 3-phosphate + Pyruvate  (cytosol)
   Genes: 1138922.3.2175_1.peg

4. Transaldolase, EC 2.2.1.2
   Glyceraldehyde 3-phosphate + Sedoheptulose 7-phosphate ⇌ D-Erythrose 4-phosphate + D-Fructose 6-phosphate  (cytosol)
   Genes: 1138922.3.1199_41.peg

5. Sedoheptulose 1,7-bisphosphate D-glyceraldehyde-3-phosphate-lyase, EC 4.1.2.13
   Sedoheptulose 1,7-bisphosphate ⇌ Dihydroxyacetone phosphate + D-Erythrose 4-phosphate  (cytosol)
   Genes: OKK_RS05890 or OKK_RS07710

6. Transketolase, EC 2.2.1.1
   D-Erythrose 4-phosphate + D-xylulose 5-phosphate(2-) ⇌ D-Fructose 6-phosphate + Glyceraldehyde 3-phosphate  (cytosol)
   Genes: 1138922.3.988_42.peg

7. Transketolase, EC 2.2.1.1
   alpha-D-Ribose 5-phosphate + D-xylulose 5-phosphate(2-) ⇌ Glyceraldehyde 3-phosphate + Sedoheptulose 7-phosphate  (cytosol)
   Genes: 1138922.3.988_42.peg

8. ATPSedoheptulose 7-phosphate 1-phosphotransferase, EC 2.7.1.11
   ATP + Sedoheptulose 7-phosphate → ADP + H+ + Sedoheptulose 1,7-bisphosphate  (cytosol)
   Genes: OKK_RS09000

9. 2-Deoxy-D-Ribose 1-Phosphate 1, 5-Phosphomutase Ec:5.4.2.7
   2-Deoxy-D-ribose 1-phosphate ⇌ 2-deoxy-D-ribose 5-phosphate(2-)  (cytosol)
   Genes: OKK_RS17325

10. beta-D-Glucose-6-phosphateNADP+ 1-oxoreductase, EC 1.1.1.49
   beta-D-glucose 6-phosphate + NADP+ ⇌ 6-phospho-D-glucono-1,5-lactone + H+ + NADPH  (cytosol)
   Genes: 1138922.3.495_46.peg

11. 6-Phosphogluconolactonase, EC 3.1.1.31
   6-phospho-D-glucono-1,5-lactone + H2O → 6-Phospho-D-gluconate + H+  (cytosol)
   Genes: 1138922.3.2009_32.peg

12. Phosphogluconate Dehydrogenase, EC 1.1.1.351, 1.1.1.44
   6-Phospho-D-gluconate + NADP+ → CO2 + NADPH + D-ribulose 5-phosphate(2-)  (cytosol)
   Genes: 1138922.3.1186_18.peg or 1138922.3.681_18.peg

13. Ribulose 5-Phosphate 3-Epimerase, EC 5.1.3.1
   D-ribulose 5-phosphate(2-) ⇌ D-xylulose 5-phosphate(2-)  (cytosol)
   Genes: OKK_RS18550

14. D-Xylulose 5-phosphate D-glyceraldehyde-3-phosphate-lyase, EC 4.1.2.22
   phosphate + D-xylulose 5-phosphate(2-) → Acetyl phosphate + Glyceraldehyde 3-phosphate + H2O  (cytosol)
   Genes: OKK_RS12255

15. Ribose-5-Phosphate Isomerase, EC 5.3.1.6
   alpha-D-Ribose 5-phosphate ⇌ D-ribulose 5-phosphate(2-)  (cytosol)
   Genes: 1138922.3.2391_39.peg

16. glucose 6-phosphate dehydrogenase
   D-Glucose 6-phosphate + NADP+ → 6-phospho-D-glucono-1,5-lactone + H+ + NADPH  (cytosol)
   Genes: 1138922.3.495_46.peg

17. Gluconate dehydratase, EC 4.2.1.39
   D-gluconate → 2-Dehydro-3-deoxy-D-gluconate + H2O  (cytosol)
   Genes: OKK_RS16255

18. gluconokinase, EC 2.7.1.12
   ATP + D-gluconate → 6-Phospho-D-gluconate + ADP + H+  (cytosol)
   Genes: OKK_RS17995

19. beta-D-Glucose:NAD+ 1-oxoreductase, EC 1.1.1.47
   beta D-glucose + NAD+ ⇌ Gluconolactone + H+ + NADH  (cytosol)
   Genes: 1138922.3.1158_16.peg or 1138922.3.1341_16.peg

20. beta-D-Glucose:NADP+ 1-oxoreductase, EC 1.1.1.47
   beta D-glucose + NADP+ ⇌ Gluconolactone + H+ + NADPH  (cytosol)
   Genes: 1138922.3.1158_16.peg or 1138922.3.1341_16.peg

21. Phosphopentomutase, EC 5.4.2.-, 5.4.2.2, 5.4.2.7
   alpha-D-Ribose 1-phosphate ⇌ alpha-D-Ribose 5-phosphate  (cytosol)
   Genes: OKK_RS17325

22. Phosphoribosylpyrophosphate Synthetase, EC 2.7.6.1
   ATP + alpha-D-Ribose 5-phosphate ⇌ AMP + H+ + 5-Phospho-alpha-D-ribose 1-diphosphate  (cytosol)
   Genes: OKK_RS18455 or OKK_RS06790

23. Ribokinase, EC 2.7.1.15
   ATP + D-ribose → ADP + H+ + alpha-D-Ribose 5-phosphate  (cytosol)
   Genes: OKK_RS06315

24. D-Ribulokinase, EC 2.7.1.47
   ATP + D-ribulose → ADP + H+ + D-ribulose 5-phosphate(2-)  (cytosol)
   Genes: OKK_RS15475

25. L-ribulokinase (L-ribulose), EC 2.7.1.16
   ATP + L-Ribulose → ADP + H+ + L-Ribulose 5-phosphate  (cytosol)
   Genes: OKK_RS15475

26. Xylulokinase, EC 2.7.1.17
   ATP + D-xylulose → ADP + H+ + D-xylulose 5-phosphate(2-)  (cytosol)
   Genes: OKK_RS18205

Subsystem: Pentose phosphate pathway